Cardiolipin Biosynthesis CL(i-13:0/i-24:0/a-15:0/i-15:0) (SMP0060547, PW061497)

Organism: Homo sapiens
Category: Disease

Description:
Cardiolipin (CL) is an important component of the inner mitochondrial membrane where it constitutes about 20% of the total lipid composition. It is essential for the optimal function of numerous enzymes that are involved in mitochondrial energy metabolism. (Wikipedia) Cardiolipin biosynthesis occurs mainly in the mitochondria, but there also exists an alternative synthesis route for CDP-diacylglycerol that takes place in the endoplasmic reticulum. This second route may supplement this pathway. All membrane-localized enzymes are coloured dark green in the image. First, dihydroxyacetone phosphate (or glycerone phosphate) from glycolysis is used by the cytosolic enzyme glycerol-3-phosphate dehydrogenase [NAD(+)] to synthesize sn-glycerol 3-phosphate. Second, the mitochondrial outer membrane enzyme glycerol-3-phosphate acyltransferase esterifies an acyl-group to the sn-1 position of sn-glycerol 3-phosphate to form 1-acyl-sn-glycerol 3-phosphate (lysophosphatidic acid or LPA). Third, the enzyme 1-acyl-sn-glycerol-3-phosphate acyltransferase converts LPA into phosphatidic acid (PA or 1,2-diacyl-sn-glycerol 3-phosphate) by esterifying an acyl-group to the sn-2 position of the glycerol backbone. PA is then transferred to the inner mitochondrial membrane to continue cardiolipin synthesis. Fourth, magnesium-dependent phosphatidate cytidylyltransferase catalyzes the conversion of PA into CDP-diacylglycerol. Fifth, CDP-diacylglycerol--glycerol-3-phosphate 3-phosphatidyltransferase synthesizes phosphatidylglycerophosphate (PGP). Sixth, phosphatidylglycerophosphatase and protein-tyrosine phosphatase dephosphorylates PGP to form phosphatidylglycerol (PG). Last, cardiolipin synthase catalyzes the synthesis of cardiolipin by transferring a phosphatidyl group from a second CDP-diacylglycerol to PG. It requires a divalent metal cation cofactor. Newly synthesized cardiolipins undergo remodeling, a process carried out by the enzyme tafazzin. A mutated tafazzin gene disrupts this post-synthetic remodeling and causes Barth syndrome (BTHS), an X-linked human disease (PMID: 16973164). BTHS patients seem to lack acyl specificity and consequently, many potential cardiolipin species can exist (PMID: 16226238).

Proteins:
Phosphatidate cytidylyltransferase 2 (CDS2, O95674); Cardiolipin synthase (CRLS1, Q9UJA2); CDP-diacylglycerol--glycerol-3-phosphate 3-phosphatidyltransferase, mitochondrial (PGS1, Q32NB8); Glycerol-3-phosphate acyltransferase 1, mitochondrial (GPAM, Q9HCL2); Glycerol-3-phosphate dehydrogenase [NAD(+)], cytoplasmic (GPD1, P21695); Phosphatidylglycerophosphatase and protein-tyrosine phosphatase 1 (PTPMT1, Q8WUK0); 1-acyl-sn-glycerol-3-phosphate acyltransferase epsilon (AGPAT5, Q9NUQ2)

Metabolites:
CDP-DG(a-15:0/i-15:0); CDP-DG(i-13:0/i-24:0); CL(i-13:0/i-24:0/a-15:0/i-15:0); Coenzyme A; Cytidine monophosphate; Cytidine triphosphate; Dihydroxyacetone phosphate; Glycerol 3-phosphate; Hydrogen Ion; Isotetracosanoyl-CoA; Isotridecanoyl-CoA; LPA(i-13:0/0:0); NAD; NADH; PA(i-13:0/i-24:0); PG(i-13:0/i-24:0); PGP(i-13:0/i-24:0); Phosphate; Pyrophosphate; Water

Reactions and transport:
1. NADH + Dihydroxyacetone phosphate + Hydrogen Ion => NAD + Glycerol 3-phosphate; catalysed by Glycerol-3-phosphate dehydrogenase [NAD(+)], cytoplasmic (GPD1)
2. Isotridecanoyl-CoA + Glycerol 3-phosphate => Coenzyme A + LPA(i-13:0/0:0); catalysed by Glycerol-3-phosphate acyltransferase 1, mitochondrial (GPAM)
3. Isotetracosanoyl-CoA + LPA(i-13:0/0:0) => Coenzyme A + PA(i-13:0/i-24:0); catalysed by 1-acyl-sn-glycerol-3-phosphate acyltransferase epsilon (AGPAT5)
4. Cytidine triphosphate + PA(i-13:0/i-24:0) => CDP-DG(i-13:0/i-24:0) + Pyrophosphate; catalysed by Phosphatidate cytidylyltransferase 2 (CDS2); EC 2.7.7.41
5. CDP-DG(i-13:0/i-24:0) + Glycerol 3-phosphate => Cytidine monophosphate + PGP(i-13:0/i-24:0); catalysed by CDP-diacylglycerol--glycerol-3-phosphate 3-phosphatidyltransferase, mitochondrial (PGS1); EC 2.7.8.5
6. Water + PGP(i-13:0/i-24:0) => PG(i-13:0/i-24:0) + Phosphate; catalysed by Phosphatidylglycerophosphatase and protein-tyrosine phosphatase 1 (PTPMT1)
7. CDP-DG(a-15:0/i-15:0) + PG(i-13:0/i-24:0) => Cytidine monophosphate + CL(i-13:0/i-24:0/a-15:0/i-15:0); catalysed by Cardiolipin synthase (CRLS1)

Linked pathways:
Glycolysis via Dihydroxyacetone phosphate

References:
PMID 16678169, PMID 21173190, PMID 22409430, PMID 18238778, PMID 16460752, PMID 24549054, PMID 7772607, PMID 14702039, PMID 17974005